Cardiolipin Biosynthesis CL(15:0/i-15:0/i-21:0/22:0) (SMP0663605)

Organism: Rattus norvegicus
Category: Metabolite Pathway / Metabolic
Propagated by homology from SMP0223092

Summary:
Cardiolipin (CL) is an important component of the inner mitochondrial membrane where it constitutes about 20% of the total lipid composition. It is essential for the optimal function of numerous enzymes that are involved in mitochondrial energy metabolism (Wikipedia). Cardiolipin biosynthesis occurs mainly in the mitochondria, but there also exists an alternative synthesis route for CDP-diacylglycerol that takes place in the endoplasmic reticulum. This second route may supplement this pathway. All membrane-localized enzymes are coloured dark green in the image. First, dihydroxyacetone phosphate (or glycerone phosphate) from glycolysis is used by the cytosolic enzyme glycerol-3-phosphate dehydrogenase [NAD(+)] to synthesize sn-glycerol 3-phosphate. Second, the mitochondrial outer membrane enzyme glycerol-3-phosphate acyltransferase esterifies an acyl-group to the sn-1 position of sn-glycerol 3-phosphate to form 1-acyl-sn-glycerol 3-phosphate (lysophosphatidic acid or LPA). Third, the enzyme 1-acyl-sn-glycerol-3-phosphate acyltransferase converts LPA into phosphatidic acid (PA or 1,2-diacyl-sn-glycerol 3-phosphate) by esterifying an acyl-group to the sn-2 position of the glycerol backbone. PA is then transferred to the inner mitochondrial membrane to continue cardiolipin synthesis. Fourth, magnesium-dependent phosphatidate cytidylyltransferase catalyzes the conversion of PA into CDP-diacylglycerol. Fifth, CDP-diacylglycerol--glycerol-3-phosphate 3-phosphatidyltransferase synthesizes phosphatidylglycerophosphate (PGP). Sixth, phosphatidylglycerophosphatase and protein-tyrosine phosphatase dephosphorylates PGP to form phosphatidylglycerol (PG). Last, cardiolipin synthase catalyzes the synthesis of cardiolipin by transferring a phosphatidyl group from a second CDP-diacylglycerol to PG. It requires a divalent metal cation cofactor.

References:
PMID 15057822, PMID 22673903, PMID 15489334, PMID 15632090